A KEGG organism pathway
Organism: Burkholderia sp. JP2-270 (Prokaryotes > Bacteria > Betaproteobacteria > Burkholderia)
Genes are placed on KEGG's reference pathway by orthology. The organism may not use every step.

## Reaction sequence 1
1. L-Glutamate => L-Glutamyl-tRNA(Glu). tRNA(Glu) + L-Glutamate + ATP <=> L-Glutamyl-tRNA(Glu) + Diphosphate + AMP (R05578, EC 6.1.1.17). Catalysed by glutamyl-tRNA synthetase: DM992_10050.
2. L-Glutamyl-tRNA(Glu) => (S)-4-Amino-5-oxopentanoate. L-Glutamyl-tRNA(Glu) + NADPH + H+ <=> (S)-4-Amino-5-oxopentanoate + tRNA(Glu) + NADP+ (R04109, EC 1.2.1.70). Catalysed by glutamyl-tRNA reductase: DM992_01505.
3. (S)-4-Amino-5-oxopentanoate => 5-Aminolevulinate. 5-Aminolevulinate <=> (S)-4-Amino-5-oxopentanoate (R02272, EC 5.4.3.8). Catalysed by glutamate-1-semialdehyde 2,1-aminomutase: hemL (DM992_16860), DM992_25670.
4. 5-Aminolevulinate => Porphobilinogen. 2 5-Aminolevulinate <=> Porphobilinogen + 2 H2O (R00036, EC 4.2.1.24). Catalysed by porphobilinogen synthase: DM992_02230.
5. Porphobilinogen => Hydroxymethylbilane. 4 Porphobilinogen + H2O <=> Hydroxymethylbilane + 4 Ammonia (R00084, EC 2.5.1.61). Catalysed by hydroxymethylbilane synthase: DM992_08000.
6. Hydroxymethylbilane => Uroporphyrinogen III. Hydroxymethylbilane <=> Uroporphyrinogen III + H2O (R03165, EC 4.2.1.75). Catalysed by uroporphyrinogen III methyltransferase / synthase: DM992_08005.
7. Uroporphyrinogen III => Coproporphyrinogen III. Uroporphyrinogen III <=> Coproporphyrinogen III + 4 CO2 (R03197, EC 4.1.1.37). Catalysed by uroporphyrinogen decarboxylase: DM992_03355.
8. Coproporphyrinogen III => Protoporphyrinogen IX. Coproporphyrinogen III + Oxygen <=> Protoporphyrinogen IX + 2 CO2 + 2 H2O (R03220, EC 1.3.3.3). Catalysed by coproporphyrinogen III oxidase: DM992_08570. Alternatively: Coproporphyrinogen III + 2 S-Adenosyl-L-methionine <=> Protoporphyrinogen IX + 2 CO2 + 2 L-Methionine + 2 5'-Deoxyadenosine (R06895, EC 1.3.98.3). Catalysed by oxygen-independent coproporphyrinogen III oxidase: hemN (DM992_17040).
9. Protoporphyrinogen IX => Protoporphyrin. Protoporphyrinogen IX + 3 Acceptor <=> Protoporphyrin + 3 Reduced acceptor (R12605, EC 1.3.99.-). Catalysed by protoporphyrinogen IX oxidase: DM992_00725, DM992_24630.
10. Protoporphyrin => Heme. Protoporphyrin + Fe2+ <=> Heme + 2 H+ (R00310, EC 4.98.1.1). Catalysed by protoporphyrin/coproporphyrin ferrochelatase: DM992_00270.

## Reaction sequence 2
1. Cob(II)yrinate a,c diamide => Adenosyl cobyrinate a,c diamide. 2 ATP + 2 Cob(II)yrinate a,c diamide + [Reduced NADPH---hemoprotein reductase] <=> 2 Triphosphate + 2 Adenosyl cobyrinate a,c diamide + [Oxidized NADPH---hemoprotein reductase] (R12184, EC 2.5.1.17). Catalysed by cob(I)alamin adenosyltransferase: DM992_00325; cob(I)alamin adenosyltransferase: cobO (DM992_12910).
2. Adenosyl cobyrinate a,c diamide => Adenosyl cobyrinate hexaamide. Adenosyl cobyrinate a,c diamide + 4 L-Glutamine + 4 ATP + 4 H2O <=> Adenosyl cobyrinate hexaamide + 4 L-Glutamate + 4 Orthophosphate + 4 ADP (R05225, EC 6.3.5.10). Catalysed by adenosylcobyric acid synthase: DM992_07885.
3. Adenosyl cobyrinate hexaamide => Adenosyl cobinamide. ATP + Adenosyl cobyrinate hexaamide + (R)-1-Aminopropan-2-ol <=> ADP + Orthophosphate + Adenosyl cobinamide (R07302, EC 6.3.1.10). Catalysed by cobalamin biosynthesis protein CobC: DM992_07870; adenosylcobinamide-phosphate synthase: DM992_07875, DM992_16240.
4. Adenosyl cobinamide => Adenosyl cobinamide phosphate. Adenosyl cobinamide + ATP <=> Adenosyl cobinamide phosphate + ADP (R05221, EC 2.7.1.156). Catalysed by adenosylcobinamide kinase / adenosylcobinamide-phosphate guanylyltransferase: DM992_07880. Alternatively: Adenosyl cobinamide + GTP <=> Adenosyl cobinamide phosphate + GDP (R06558, EC 2.7.1.156). Catalysed by adenosylcobinamide kinase / adenosylcobinamide-phosphate guanylyltransferase: DM992_07880.
  Alternative to steps 3-4: Adenosyl cobyrinate hexaamide => Adenosyl cobinamide phosphate. Adenosyl cobyrinate hexaamide + D-1-Aminopropan-2-ol O-phosphate + ATP <=> Adenosyl cobinamide phosphate + ADP + Orthophosphate (R06529, EC 6.3.1.10). Catalysed by cobalamin biosynthesis protein CobC: DM992_07870; adenosylcobinamide-phosphate synthase: DM992_07875, DM992_16240.
5. Adenosyl cobinamide phosphate => Adenosine-GDP-cobinamide. Adenosyl cobinamide phosphate + GTP <=> Adenosine-GDP-cobinamide + Diphosphate (R05222, EC 2.7.7.62). Catalysed by adenosylcobinamide kinase / adenosylcobinamide-phosphate guanylyltransferase: DM992_07880.
6. New starting compound: Dimethylbenzimidazole => N1-(5-Phospho-alpha-D-ribosyl)-5,6-dimethylbenzimidazole. Nicotinate D-ribonucleotide + Dimethylbenzimidazole <=> Nicotinate + N1-(5-Phospho-alpha-D-ribosyl)-5,6-dimethylbenzimidazole + H+ (R04148, EC 2.4.2.21). Catalysed by nicotinate-nucleotide--dimethylbenzimidazole phosphoribosyltransferase: cobT (DM992_07850).
7. N1-(5-Phospho-alpha-D-ribosyl)-5,6-dimethylbenzimidazole => alpha-Ribazole. N1-(5-Phospho-alpha-D-ribosyl)-5,6-dimethylbenzimidazole + H2O <=> alpha-Ribazole + Orthophosphate (R04594, EC 3.1.3.73). Catalysed by alpha-ribazole phosphatase: cobC (DM992_07860).
8. Adenosine-GDP-cobinamide + alpha-Ribazole => Cobamide coenzyme. Cobamide coenzyme + GMP <=> Adenosine-GDP-cobinamide + alpha-Ribazole (R05223, EC 2.7.8.26). Catalysed by adenosylcobinamide-GDP ribazoletransferase: DM992_07855.

## Reaction sequence 3 (genes listed for only part of it)
1. Uroporphyrinogen III => Precorrin 2. 2 S-Adenosyl-L-methionine + Uroporphyrinogen III <=> 2 S-Adenosyl-L-homocysteine + Precorrin 2 (R03194, EC 2.1.1.107). Catalysed by uroporphyrin-III C-methyltransferase: cobA (DM992_07755), cobA (DM992_12900), cobA (DM992_32215); uroporphyrinogen III methyltransferase / synthase: DM992_08005.
2. Precorrin 2 => Sirohydrochlorin. Reaction R03947. No gene is listed for this step.
3. Sirohydrochlorin => Cobalt-sirohydrochlorin. Sirohydrochlorin + Cobalt ion <=> Cobalt-sirohydrochlorin + 2 H+ (R05807, EC 4.99.1.3). Catalysed by sirohydrochlorin cobaltochelatase: DM992_07760.
4. Cobalt-sirohydrochlorin => Cobalt-factor III. Cobalt-sirohydrochlorin + S-Adenosyl-L-methionine <=> Cobalt-factor III + S-Adenosyl-L-homocysteine (R05808, EC 2.1.1.151). Catalysed by precorrin-2/cobalt-factor-2 C20-methyltransferase: DM992_12760.
5. Cobalt-factor III => Cobalt-precorrin 4. S-Adenosyl-L-methionine + Cobalt-factor III + Reduced acceptor <=> S-Adenosyl-L-homocysteine + Cobalt-precorrin 4 + Acceptor (R11580, EC 2.1.1.272). Catalysed by cobalt-precorrin 5A hydrolase / cobalt-factor III methyltransferase / precorrin-3B C17-methyltransferase: cobJ (DM992_12765).
6. Cobalt-precorrin 4 => Cobalt-precorrin 5A. Cobalt-precorrin 4 + S-Adenosyl-L-methionine <=> Cobalt-precorrin 5A + S-Adenosyl-L-homocysteine (R05810, EC 2.1.1.271). Catalysed by precorrin-4/cobalt-precorrin-4 C11-methyltransferase: cobM (DM992_12730).
7. Cobalt-precorrin 5A => Cobalt-precorrin 5B. Cobalt-precorrin 5A + H2O <=> Cobalt-precorrin 5B + Acetaldehyde (R07772, EC 3.7.1.12). Catalysed by cobalt-precorrin 5A hydrolase: DM992_12905; cobalt-precorrin 5A hydrolase / cobalt-factor III methyltransferase / precorrin-3B C17-methyltransferase: cobJ.
8. Cobalt-precorrin 5B => Cobalt-precorrin 6. Cobalt-precorrin 5B + S-Adenosyl-L-methionine <=> Cobalt-precorrin 6 + S-Adenosyl-L-homocysteine (R07773, EC 2.1.1.195). Catalysed by cobalt-precorrin-5B (C1)-methyltransferase: DM992_12740.
9. Cobalt-precorrin 6 => Cobalt-dihydro-precorrin 6. Cobalt-precorrin 6 + NADH + H+ <=> Cobalt-dihydro-precorrin 6 + NAD+ (R05812, EC 1.3.1.106). Catalysed by precorrin-6A/cobalt-precorrin-6A reductase: DM992_12735.
10. Cobalt-dihydro-precorrin 6 => Cobalt-precorrin 7. Cobalt-dihydro-precorrin 6 + S-Adenosyl-L-methionine <=> Cobalt-precorrin 7 + S-Adenosyl-L-homocysteine + CO2 (R07774, EC 2.1.1.196). Catalysed by precorrin-6B C5,15-methyltransferase / cobalt-precorrin-6B C5,C15-methyltransferase: DM992_12745.
11. Cobalt-precorrin 7 => Cobalt-precorrin 8. Cobalt-precorrin 7 + S-Adenosyl-L-methionine <=> Cobalt-precorrin 8 + S-Adenosyl-L-homocysteine (R07775, EC 2.1.1.289). Catalysed by precorrin-6B C5,15-methyltransferase / cobalt-precorrin-6B C5,C15-methyltransferase: DM992_12745.
12. Cobalt-precorrin 8 <=> Cobyrinate (R05814, EC 5.4.99.60). Catalysed by precorrin-8X/cobalt-precorrin-8 methylmutase: DM992_12755.
13. Cobyrinate => Cob(II)yrinate a,c diamide. Cobyrinate + 2 L-Glutamine + 2 ATP + 2 H2O <=> Cob(II)yrinate a,c diamide + 2 L-Glutamate + 2 ADP + 2 Orthophosphate (R05815, EC 6.3.5.11). Catalysed by cobyrinic acid a,c-diamide synthase: DM992_12915.

## Reaction sequence 4 (genes listed for only part of it)
1. Uroporphyrinogen III => Precorrin 2. Reaction R03194 (cobA, DM992_08005), as in step 1 of reaction sequence 3.
2. Precorrin 2 => Precorrin 3A. S-Adenosyl-L-methionine + Precorrin 2 <=> S-Adenosyl-L-homocysteine + Precorrin 3A + H+ (R03948, EC 2.1.1.130). Catalysed by precorrin-2/cobalt-factor-2 C20-methyltransferase: DM992_12760.
3. Precorrin 3A => Precorrin 3B. Precorrin 3A + Oxygen + NADH + H+ <=> Precorrin 3B + NAD+ + H2O (R05217, EC 1.14.13.83). Catalysed by precorrin-3B synthase: cobG (DM992_12750).
4. Precorrin 3B => Precorrin 4. S-Adenosyl-L-methionine + Precorrin 3B <=> S-Adenosyl-L-homocysteine + Precorrin 4 (R05180, EC 2.1.1.131). Catalysed by cobalt-precorrin 5A hydrolase / cobalt-factor III methyltransferase / precorrin-3B C17-methyltransferase: cobJ.
5. Precorrin 4 => Precorrin 5. S-Adenosyl-L-methionine + Precorrin 4 <=> S-Adenosyl-L-homocysteine + Precorrin 5 (R05181, EC 2.1.1.133). Catalysed by precorrin-4/cobalt-precorrin-4 C11-methyltransferase: cobM.
6. Precorrin 5 => Precorrin 6X. Reaction R05219. No gene is listed for this step.
7. Precorrin 6X => Precorrin 6Y. Precorrin 6Y + NADP+ <=> Precorrin 6X + NADPH + H+ (R05150, EC 1.3.1.54). Catalysed by precorrin-6A/cobalt-precorrin-6A reductase: DM992_12735.
8. Precorrin 6Y => Precorrin 8X. 2 S-Adenosyl-L-methionine + Precorrin 6Y <=> 2 S-Adenosyl-L-homocysteine + Precorrin 8X + CO2 (R05149, EC 2.1.1.132). Catalysed by precorrin-6B C5,15-methyltransferase / cobalt-precorrin-6B C5,C15-methyltransferase: DM992_12745.
9. Precorrin 8X <=> Hydrogenobyrinate (R05177, EC 5.4.99.61). Catalysed by precorrin-8X/cobalt-precorrin-8 methylmutase: DM992_12755.
10. Hydrogenobyrinate => Hydrogenobyrinate a,c diamide. Hydrogenobyrinate + 2 L-Glutamine + 2 ATP + 2 H2O <=> Hydrogenobyrinate a,c diamide + 2 Orthophosphate + 2 L-Glutamate + 2 ADP (R05224, EC 6.3.5.9). Catalysed by cobyrinic acid a,c-diamide synthase: DM992_12915.
11. Hydrogenobyrinate a,c diamide => Cob(II)yrinate a,c diamide. Hydrogenobyrinate a,c diamide + Cobalt ion + ATP + H2O <=> Cob(II)yrinate a,c diamide + Orthophosphate + ADP + H+ (R05227, EC 6.6.1.2). Catalysed by cobaltochelatase CobN: DM992_12885.

## Further reactions
  Coproporphyrin III => Fe-coproporphyrin III. Fe-coproporphyrin III + 2 H+ <=> Coproporphyrin III + Fe2+ (R11329, EC 4.99.1.9). Catalysed by protoporphyrin/coproporphyrin ferrochelatase: DM992_00270.
  Cob(I)yrinate a,c diamide => Adenosyl cobyrinate a,c diamide. Cob(I)yrinate a,c diamide + ATP <=> Adenosyl cobyrinate a,c diamide + Triphosphate (R05220, EC 2.5.1.17). Catalysed by cob(I)alamin adenosyltransferase: DM992_00325; cob(I)alamin adenosyltransferase: cobO.
  Uroporphyrinogen I => Coproporphyrinogen I. Uroporphyrinogen I <=> Coproporphyrinogen I + 4 CO2 (R04972, EC 4.1.1.37). Catalysed by uroporphyrinogen decarboxylase: DM992_03355.
  Fe2+ => Fe3+. Oxygen + 4 Fe2+ + 4 H+ <=> 4 Fe3+ + 2 H2O (R00078, EC 1.16.3.1). Catalysed by bacterioferritin: bfr (DM992_09125).
  Heme => Heme O. Heme + H2O + trans,trans-Farnesyl diphosphate <=> Heme O + Diphosphate (R07411, EC 2.5.1.141). Catalysed by heme o synthase: DM992_05685.
  Heme O => Heme A. Heme O + H2O + 2 Acceptor <=> Heme A + 2 Reduced acceptor (R07412, EC 1.17.99.9). Catalysed by heme a synthase: DM992_05680.
  Heme => Biliverdin-IX-delta + Fe2+. Heme + 3 Reduced acceptor + 3 Oxygen <=> Biliverdin-IX-delta + CO + Fe2+ + 3 Acceptor + 3 H2O (R11816, EC 1.14.99.58). Catalysed by heme oxygenase (biliverdin-IX-beta and delta-forming): DM992_02875.
  Heme => Biliverdin-IX-beta + Fe2+. Heme + 3 Reduced acceptor + 3 Oxygen <=> Biliverdin-IX-beta + CO + Fe2+ + 3 Acceptor + 3 H2O (R11817, EC 1.14.99.58). Catalysed by heme oxygenase (biliverdin-IX-beta and delta-forming): DM992_02875.
  Cob(I)alamin => Cobamide coenzyme. ATP + Cob(I)alamin <=> Triphosphate + Cobamide coenzyme (R01492, EC 2.5.1.17). Catalysed by cob(I)alamin adenosyltransferase: DM992_00325; cob(I)alamin adenosyltransferase: cobO.
  Cobinamide => Adenosyl cobinamide. ATP + Cobinamide <=> Triphosphate + Adenosyl cobinamide (R07268, EC 2.5.1.17). Catalysed by cob(I)alamin adenosyltransferase: DM992_00325; cob(I)alamin adenosyltransferase: cobO.

This pathway is Porphyrin metabolism - Burkholderia sp. JP2-270.
KEGG pathway burk00860
Class: Metabolism > Metabolism of cofactors and vitamins

Porphyrins are a group of chemical compounds with the backbone ring structure consisting of four linked pyrrole units. Metal complexes of porphyrins, as well as those of corrinoids with the one-carbon shorter ring structure, play important biological roles. They include iron-containing heme, magnesium-containing chlorophyll, nickel-containing coenzyme F430 and cobalt-containing cobamide (such as vitamin B12 coenzyme) as shown in this map.

## Modules complete in this genome
  Heme biosynthesis, plants and bacteria, glutamate => heme (M00121)
  Cobalamin biosynthesis, cobyrinate a,c-diamide => cobalamin (M00122)
